AGORA2 Campylobacter coli Z156: Purine synthesis
Organism: Campylobacter coli Z156
11 reactions and 15 genes.

1. adenylsuccinate lyase (ADSL1r), EC 4.3.2.2
   N6-(1,2-Dicarboxyethyl)-AMP ⇌ AMP + Fumarate  (cytosol)
   Genes: (CCO99_RS05240 or CCO99_RS07875 or WP_002785492.1 or purB [WP_002779145.1] or WP_002786142.1) or (WP_002785492.1 or purB [WP_002779145.1] or WP_002786142.1 or CCO99_RS05240 or CCO99_RS07875)

2. adenylosuccinate lyase (ADSL2r), EC 4.3.2.2
   (S)-2-[5-Amino-1-(5-phospho-D-ribosyl)imidazole-4-carboxamido]succinate ⇌ 5-Amino-1-(5-Phospho-D-ribosyl)imidazole-4-carboxamide + Fumarate  (cytosol)
   Genes: (CCO99_RS05240 or CCO99_RS07875 or WP_002785492.1 or purB [WP_002779145.1] or WP_002786142.1) or (WP_002786142.1 or purB [WP_002779145.1] or WP_002785492.1 or CCO99_RS05240 or CCO99_RS07875)

3. Phosphoribosylaminoimidazolecarboxamide Formyltransferase (AICART), EC 2.1.2.3
   10-Formyltetrahydrofolate + 5-Amino-1-(5-Phospho-D-ribosyl)imidazole-4-carboxamide ⇌ 5-Formamido-1-(5-phospho-D-ribosyl)imidazole-4-carboxamide + 5,6,7,8-Tetrahydrofolate  (cytosol)
   Genes: 887313.3.1071_12.peg

4. IMP Cyclohydrolase (IMPC), EC 2.1.2.3, 3.5.4.10
   H2O + IMP ⇌ 5-Formamido-1-(5-phospho-D-ribosyl)imidazole-4-carboxamide  (cytosol)
   Genes: 887313.3.1071_12.peg

5. Glutamine Phosphoribosyldiphosphate Amidotransferase (GLUPRT), EC 2.4.2.14
   L-glutamine + H2O + 5-Phospho-alpha-D-ribose 1-diphosphate → L-glutamate + Diphosphate + 5-Phospho-beta-D-ribosylamine  (cytosol)
   Genes: 887313.3.463.peg

6. phosphoribosylglycinamide synthetase (PRAGS), EC 6.3.4.13
   ATP + Glycine + 5-Phospho-beta-D-ribosylamine → ADP + N1-(5-Phospho-D-ribosyl)glycinamide + H+ + phosphate  (cytosol)
   Genes: 887313.3.390.peg

7. phosphoribosylglycinamide formyltransferase, irreversible (GARFTi), EC 2.1.2.2
   10-Formyltetrahydrofolate + N1-(5-Phospho-D-ribosyl)glycinamide → N2-Formyl-N1-(5-phospho-D-ribosyl)glycinamide + H+ + 5,6,7,8-Tetrahydrofolate  (cytosol)
   Genes: 887313.3.479_3.peg

8. Phosphoribosylformylglycinamidine Synthase (PRFGS), EC 6.3.5.3
   ATP + N2-Formyl-N1-(5-phospho-D-ribosyl)glycinamide + L-glutamine + H2O → ADP + 2-(Formamido)-N1-(5-phospho-D-ribosyl)acetamidine + L-glutamate + H+ + phosphate  (cytosol)
   Genes: 887313.3.1073_5.peg or 887313.3.925_7.peg or 887313.3.926_6.peg

9. phosphoribosylaminoimidazole synthase (PRAIS), EC 6.3.3.1
   ATP + 2-(Formamido)-N1-(5-phospho-D-ribosyl)acetamidine → ADP + 5-amino-1-(5-phospho-D-ribosyl)imidazole + 2 H+ + phosphate  (cytosol)
   Genes: 887313.3.290_8.peg

10. Phosphoribosylaminoimidazole carboxylase (AIRC4), EC 4.1.1.21
   5-amino-1-(5-phospho-D-ribosyl)imidazole + ATP + Bicarbonate → 5-amino-1-(5-phospho-D-ribosyl)imidazole-4-carboxylate + ADP + H+ + phosphate  (cytosol)
   Genes: 887313.3.729_22.peg

11. phosphoribosylaminoimidazolesuccinocarboxamide synthase (PRASCSi), EC 6.3.2.6
   5-amino-1-(5-phospho-D-ribosyl)imidazole-4-carboxylate + L-aspartate + ATP → (S)-2-[5-Amino-1-(5-phospho-D-ribosyl)imidazole-4-carboxamido]succinate + ADP + H+ + phosphate  (cytosol)
   Genes: 887313.3.924_10.peg